AGORA2 Bifidobacterium breve NCFB 2258: Beta-alanine metabolism
Organism: Bifidobacterium breve NCFB 2258
3 reactions and 1 gene.

1. Aminobutyraldehyde Dehydrogenase, EC 1.2.1.-, 1.2.1.19, 1.2.1.3
   4-Aminobutanal + H2O + NAD+ -> 4-Aminobutanoate + 2 H+ + NADH  (cytosol)
   Genes: B2258_RS02690

2. 4-Aminobutyraldehyde:nad[c]+ oxidoreductase, EC 1.2.1.3
   4-Aminobutanal + H2O + NADP+ <-> 4-Aminobutanoate + 2 H+ + NADPH  (cytosol)
   Genes: B2258_RS02690

3. Beta-Aminopropion Aldehyde:NAD+ Oxidoreductase
   beta-Aminopropion aldehyde + H2O + NAD+ -> beta-alanine + 2 H+ + NADH  (cytosol)
   Genes: B2258_RS02690